One subsystem of SRR9206290.asm1 (Gibbons-Lab/2021_microbiome_course_data), a genome-scale metabolic model of an organism or community that the file does not name: 3 reactions and 4 genes.
The model file names no subsystems; reactions are grouped by the subsystem or pathway that their identifiers have in BiGG, VMH, KEGG or MetaCyc, so a group may be only a fragment of its pathway.

reaction | equation | compartment | EC | gene rule | PMID
Dihydrofolate reductase (NAD+) | 7,8-Dihydrofolate + H+ + NADH => NAD+ + 5,6,7,8-Tetrahydrofolate | cytosol | 1.5.1.3 | k141_70_87 | -
Glycine cleavage complex | S Aminomethyldihydrolipoylprotein CH6NS2X + 5,6,7,8-Tetrahydrofolate => Dihydrolipolprotein H2S2X + 5,10-Methylenetetrahydrofolate + Ammonium | cytosol | 2.1.2.10 | k141_119_6 or (k141_119_6 and k141_22_4) | -
FGFT_1 | N1-(5-Phospho-D-ribosyl)glycinamide + H2O + 5,10-Methenyltetrahydrofolate => N2-Formyl-N1-(5-phospho-D-ribosyl)glycinamide + 2 H+ + 5,6,7,8-Tetrahydrofolate | cytosol | - | k141_113_55 | -

Subsystem: One carbon pool by folate